A KEGG organism pathway
Organism: Sulfitobacter sp. CB2047 (Prokaryotes > Bacteria > Alphaproteobacteria > Sulfitobacter)
The steps and any description are KEGG's general ones. This genome's genes are matched to them by orthology.
Only part of this genome's gene assignments is listed here.

## Reactions
- Nitrite => Ammonia. Ammonia + 3 NAD+ + 2 H2O <=> Nitrite + 3 NADH + 3 H+ (R00787, EC 1.7.1.4). Catalysed by nitrite reductase [NAD(P)H] small subunit: nirD (IV89_003152).

The pathway described above: Nitrogen cycle - Sulfitobacter sp. CB2047
KEGG pathway sulb01310
Class: Pathway map

This map is essentially the same as map00910 Nitrogen metabolism, but an emphasis here is how chemical compounds are transformed as a biogeochemical cycle and how different microorganisms are involved in specific transformation processes represented by KEGG module M numbers. They include: nitrogen fixation of converting atmospheric nitrogen to ammonia by diazotrophs, such as Rhizobium and Klebsiella, nitrification or oxidation of ammonia to nitrite and nitrate by denitrifying bacteria, such as Nitrosospira, denitrification or reduction of nitrate ultimately to molecular nitrogen by denitrifying bacteria, such as Pseudomonas, dissimilatory nitrate reduction from nitrate to ammonia by many bacteria including Enterobacteria, and annamox or anaerobic ammonium oxidation for conversion of nitrite and ammonium ion directly to molecular nitrogen by certain Planctomycetota. In the nitrogen cycle, eukaryotes are involved only in the energy-consuming assimilatory nitrate reduction. More details of organism groups responsible for each transformation step can be viewed from Taxonomy mapping.

## Modules complete in this genome
- Assimilatory nitrate reduction, nitrate => ammonia (M00531)
